tropane alkaloids biosynthesis in Bifidobacterium animalis
Subsystem of YL2 (AGStecher/OMM12-Resource), a genome-scale metabolic model of Bifidobacterium animalis. It holds 4 reactions and 3 genes.

1. L-arogenate:2-oxoglutarate aminotransferase, EC 2.6.1.78
   Oxaloacetate + Pretyrosine <=> L-Aspartate + Prephenate  (cytosol)
   Genes: QQQ89807_1 or QQQ90157_1 or QQQ90624_1

2. L-Phenylalanine:2-oxoglutarate aminotransferase, EC 2.6.1.1, 2.6.1.57, 2.6.1.27
   2-Oxoglutarate + L-Phenylalanine <=> L-Glutamate + Phenylpyruvate  (cytosol)
   Genes: QQQ89807_1 or QQQ90157_1 or QQQ90624_1

3. L-Tyrosine:2-oxoglutarate aminotransferase, EC 2.6.1.1
   2-Oxoglutarate + L-Tyrosine <=> L-Glutamate + p-hydroxyphenylpyruvate  (cytosol)
   Genes: QQQ89807_1 or QQQ90157_1 or QQQ90624_1

4. 2-keto-4-methylthiobutyrate transamination, EC 2.6.1.57
   L-Glutamate + 4-methylthio 2-oxobutyrate <=> 2-Oxoglutarate + L-Methionine  (cytosol)
   Genes: QQQ89807_1

Genes: QQQ89807_1, QQQ90157_1, QQQ90624_1